585531.7 (emmamglass/ProbioticsAndWomensHealth): Ubiquinone and other terpenoid-quinone biosynthesis
Organism: Aeromicrobium marinum DSM 15272
22 reactions and 29 genes.
The model file names no subsystems; reactions are grouped by the subsystem or pathway that their identifiers have in BiGG, VMH, KEGG or MetaCyc, so a group may be only a fragment of its pathway.
The model names genes by KEGG entries, such as halb:EKH57_06070. These are probably homologs, not this organism's own genes.

reaction | equation | compartment | EC | gene rule | PMID
rxn15783_c: R08774 | 2-Polyprenyl-6-methoxy-1,4-benzoquinone + S-Adenosyl-L-methionine <=> 2-Polyprenyl-3-methyl-6-methoxy-1,4-benzoquinone + S-Adenosyl-homocysteine + H+ | cytosol | 2.1.1.201 | halb:EKH57_06070 or aef:GEV26_15700 or mba:Mbar_A0008 or ahw:NCTC11636_02293 or cfl:Cfla_3576 | -
rxn06831_c: S-Adenosyl-L-Methione:Demethylmenaquinone Methyltransferase | S-Adenosyl-L-methionine + 2dmmq7 <=> mql7 + S-Adenosyl-homocysteine + H+ | cytosol | 2.1.1.163 | halb:EKH57_06070 or aef:GEV26_15700 or mba:Mbar_A0008 or ahw:NCTC11636_02293 or cfl:Cfla_3576 | -
rxn16584_c: S-adenosyl-L-methione:demethylmenaquinol methyltransferase | Demethylmenaquinol + S-Adenosyl-L-methionine <=> Menaquinol + S-Adenosyl-homocysteine + H+ | cytosol | 2.1.1.163 | halb:EKH57_06070 or aef:GEV26_15700 or mba:Mbar_A0008 or ahw:NCTC11636_02293 or cfl:Cfla_3576 | -
rxn32357_c: R05614 | 2-Octaprenyl-3-methyl-5-hydroxy-6-methoxy-1,4-benzoquinone + S-Adenosyl-L-methionine <=> Ubiquinone-8 + S-Adenosyl-homocysteine + 3 H+ | cytosol | 2.1.1.64 | nsr:NS506_03665 or pla:Plav_1324 or cgt:cgR_1369 or ster:AOA14_04135 or pshi:SAMEA2665130_1991 or rgi:RGI145_07470 or ams:AMIS_77580 | -
rxn03395_c: S-Adenosyl-L-Methionine:3-(All-Trans-Octaprenyl)Benzene-1,2-Diol 2-O-Methyltransferase | 2-Octaprenyl-6-hydroxyphenol + S-Adenosyl-L-methionine <=> 2-Octaprenyl-6-methoxyphenol + S-Adenosyl-homocysteine + H+ | cytosol | 2.1.1.222 | nsr:NS506_03665 or pla:Plav_1324 or cgt:cgR_1369 or ster:AOA14_04135 or pshi:SAMEA2665130_1991 or rgi:RGI145_07470 or ams:AMIS_77580 | -
rxn33220_c: S-Adenosyl-L-Methionine:3-Polyprenylcatechol 1-O-Methyltransferase; | 3-Polyprenylcatechol + S-Adenosyl-L-methionine <=> 2-Polyprenyl-6-methoxyphenol + S-Adenosyl-homocysteine + H+ | cytosol | 2.1.1.-, 2.1.1.222 | nsr:NS506_03665 or pla:Plav_1324 or cgt:cgR_1369 or ster:AOA14_04135 or pshi:SAMEA2665130_1991 or rgi:RGI145_07470 or ams:AMIS_77580 | -
rxn15785_c: R08781 | 2-Polyprenyl-3-methyl-5-hydroxy-6-methoxy-1,4-benzoquinone + S-Adenosyl-L-methionine <=> Q + S-Adenosyl-homocysteine | cytosol | 2.1.1.114, 2.1.1.64 | nsr:NS506_03665 or pla:Plav_1324 or cgt:cgR_1369 or ster:AOA14_04135 or pshi:SAMEA2665130_1991 or rgi:RGI145_07470 or ams:AMIS_77580 | -
rxn11156_c: Nadh:Menaquinone Oxidoreductase | NADH + H+ + mql7 <=> NAD + Menaquinol | cytosol | 1.6.5.2 | pact:CA264_10595 or mhi:Mhar_2273 or aer:AERYTH_17005 | -
rxn16837_c: peptidyl-glutamate 4-carboxylase (menaquinone-epoxidizing) | 2,3-Epoxymenaquinone + Gla protein + H2O + H+ <=> Gla protein precursor + O2 + CO2 + Menaquinol | cytosol | 4.1.1.90 | wij:BWZ20_08030 | -
rxn12005_c: Peptidyl-Glutamate 4-Carboxylase (2-Methyl-3-Phytyl-1,4-Naphthoquinone-Epoxidizing) | Vitamin K1 oxide + H2O + H+ + Gla protein <=> Phytonadiol + O2 + CO2 + Gla protein precursor | cytosol | 4.1.1.90 | wij:BWZ20_08030 | -
rxn03397_c | 2-Octaprenyl-6-methoxy-1,4-benzoquinone + S-Adenosyl-L-methionine => 2-Octaprenyl-3-methyl-6-methoxy-1,4-benzoquinone + S-Adenosyl-homocysteine + H+ | cytosol | 2.1.1.201 | halb:EKH57_06070 or aef:GEV26_15700 or mba:Mbar_A0008 or ahw:NCTC11636_02293 or cfl:Cfla_3576 | -
rxn23800_c: RXN-2562 | delta-Tocopherol + S-Adenosyl-L-methionine => beta-Tocopherol + S-Adenosyl-homocysteine + H+ | cytosol | 2.1.1.95 | calt:Cal6303_2077 or rul:UC8_29360 | -
rxn27334_c: S-adenosyl-L-methionine:gamma-tocopherol 5-O-methyltransferase | gamma-Tocopherol + S-Adenosyl-L-methionine => Vitamin E + S-Adenosyl-homocysteine + H+ | cytosol | 2.1.1.95 | calt:Cal6303_2077 or rul:UC8_29360 | -
rxn19940_c: Menf | Chorismate <=> Isochorismate | cytosol | 5.4.4.2, 5.4.99.6 | aer:AERYTH_03245 | -
rxn17648_c: Sephchc Synthase | Isochorismate + 2-Oxoglutarate + H+ => 2-Succinyl-5-enolpyruvyl-6-hydroxy-3-cyclohexene-1-carboxylate + CO2 | cytosol | 2.2.1.9 | aez:C3E78_15635 | -
rxn37937_c: Tyrosine Transaminase | L-Tyrosine + 2-Oxoglutarate <=> p-hydroxyphenylpyruvate + L-Glutamate | cytosol | 2.6.1.1, 2.6.1.5, 2.6.1.57 | cku:UL82_00420 or aef:GEV26_17010 or aez:C3E78_07260 | -
rxn20471_c: (1R,6R)-6-hydroxy-2-succinylcyclohexa-2,4-diene-1-carboxylate hydrolyase (2-succinylbenzoate-forming) | SHCHC => Succinylbenzoate + H2O | cytosol | 4.2.1.113 | aez:C3E78_15640 | -
rxn02831_c: O-Succinylbenzoate:CoA ligase (AMP-forming) | Succinylbenzoate + ATP + CoA => Succinylbenzoyl-CoA + PPi + AMP + H+ | cytosol | 6.2.1.26 | aeb:C6I20_00905 | -
rxn32673_c: Naphthoate Synthase | Succinylbenzoyl-CoA + H+ <=> H2O + 1,4-Dihydroxy-2-naphthoyl-CoA | cytosol | 4.1.3.36 | aer:AERYTH_15410 | -
rxn25494_c: 1,4-dihydroxy-2-naphthoyl-CoA hydrolase | 1,4-Dihydroxy-2-naphthoyl-CoA + H2O => CoA + H+ + 1-4-Dihydroxy-2-naphthoate | cytosol | 3.1.2.28 | scl:sce3016 or aer:AERYTH_16865 | -
rxn04673_c: rxn04673 | 1-4-Dihydroxy-2-naphthoate + Phytyl diphosphate => Demethylphylloquinone + CO2 + PPi + 2 H+ | cytosol | 2.5.1.- | aez:C3E78_15660 | -
rxn04674_c: rxn04674 | S-Adenosyl-L-methionine + Demethylphylloquinone => Vitamin K1 + S-Adenosyl-homocysteine + H+ | cytosol | 2.1.1.163 | halb:EKH57_06070 or aef:GEV26_15700 or mba:Mbar_A0008 or ahw:NCTC11636_02293 or cfl:Cfla_3576 | -

Genes: aez:C3E78_15660, halb:EKH57_06070, aef:GEV26_15700, mba:Mbar_A0008, ahw:NCTC11636_02293, cfl:Cfla_3576, pact:CA264_10595, mhi:Mhar_2273, aer:AERYTH_17005, nsr:NS506_03665, pla:Plav_1324, cgt:cgR_1369, ster:AOA14_04135, pshi:SAMEA2665130_1991, rgi:RGI145_07470, ams:AMIS_77580, calt:Cal6303_2077, rul:UC8_29360, aez:C3E78_15635, scl:sce3016, aer:AERYTH_16865, wij:BWZ20_08030, aer:AERYTH_15410, aer:AERYTH_03245, cku:UL82_00420, aef:GEV26_17010, aez:C3E78_07260, aez:C3E78_15640, aeb:C6I20_00905